One subsystem of KBase model GCF_000298115.2, a genome-scale metabolic model of Lentilactobacillus buchneri subsp. silagei CD034: 4 reactions and 8 genes.
The model file names no subsystems; reactions are grouped by the subsystem or pathway that their identifiers have in BiGG, VMH, KEGG or MetaCyc, so a group may be only a fragment of its pathway.

1. 2-phenylacetamide amidohydrolase, EC 3.5.1.4
   H2O + H+ + 2-Phenylacetamide ⇌ NH3 + PACT  (cytosol)
   Genes: LBUCD034_RS11180

2. acetaldehyde:NAD+ oxidoreductase (CoA-acetylating), EC 1.2.1.10
   NAD + CoA + Acetaldehyde ⇌ NADH + Acetyl-CoA + H+  (cytosol)
   Genes: LBUCD034_RS10875

3. (S)-3-hydroxyacyl-CoA:NAD+ oxidoreductase, EC 1.1.1.157, 1.1.1.35
   NAD + 4 H+ + (3S)-3-Hydroxyadipyl-CoA ⇌ NADH + 3-Oxoadipyl-CoA  (cytosol)
   Genes: LBUCD034_RS00245 and LBUCD034_RS11595 and LBUCD034_RS00610 and LBUCD034_RS00765

4. L-Phenylalanine:2-oxoglutarate aminotransferase, EC 2.6.1.1, 2.6.1.5, 2.6.1.57
   2-Oxoglutarate + L-Phenylalanine ⇌ L-Glutamate + Phenylpyruvate  (cytosol)
   Genes: LBUCD034_RS01545 or LBUCD034_RS03690

Genes: LBUCD034_RS11180, LBUCD034_RS10875, LBUCD034_RS00245, LBUCD034_RS11595, LBUCD034_RS00610, LBUCD034_RS00765, LBUCD034_RS01545, LBUCD034_RS03690

Subsystem: Phenylalanine metabolism